Glycerophospholipid metabolism in an organism or community that the file does not name
Subsystem of Flavobacterium_sp_A33_bc77_testmultiplegenomes (TheMEMOLab/SalmonMicrobialGenomeAtlas_SMGA), a genome-scale metabolic model of an organism or community that the file does not name. It holds 127 reactions and 24 genes.

1. anteisopentadecanoyl-1-acylglycerol-3-phosphate O-acyltransferase
   1-anteisopentadecanoyl-sn-glycerol 3-phosphate (12-methyl-tetradecanoyl, anteiso-C15) + fa4coa,Anteiso-C15:0 CoA Anteisopentadecanoyl-CoA -> CoA + H+ + 1,2-dianteisopentadecanoyl-sn-glycerol 3-phosphate (12-methyl-tetradecanoyl, anteiso-C15)  (cytosol)
   Genes: Flavobacterium_sp._A33_bc77__testmultiplegenomes.RAST.CDS.2203

2. anteisopentadecanoyl-phosphatidate cytidylyltransferase
   CTP + H+ + 1,2-dianteisopentadecanoyl-sn-glycerol 3-phosphate (12-methyl-tetradecanoyl, anteiso-C15) -> CDP-1,2-dianteisopentadecanoylglycerol (12-methyl-tetradecanoyl, anteiso-C15) + Diphosphate  (cytosol)
   Genes: Flavobacterium_sp._A33_bc77__testmultiplegenomes.RAST.CDS.1360

3. anteisopentadecanoyl-CDPdiacylglycerol-serine O-phosphatidyltransferase
   CDP-1,2-dianteisopentadecanoylglycerol (12-methyl-tetradecanoyl, anteiso-C15) + L-serine -> CMP + H+ + Phosphatidylserine (12-methyl-tetradecanoyl, anteiso-C15)  (cytosol)
   Genes: Flavobacterium_sp._A33_bc77__testmultiplegenomes.RAST.CDS.3308

4. anteisopentadecanoyl-phosphatidylserine decarboxylase
   H+ + Phosphatidylserine (12-methyl-tetradecanoyl, anteiso-C15) -> CO2 + Phosphatidylethanolamine (12-methyl-tetradecanoyl, anteiso-C15)  (cytosol)
   Genes: Flavobacterium_sp._A33_bc77__testmultiplegenomes.RAST.CDS.1361

5. anteisoheptadecanoyl-1-acylglycerol-3-phosphate O-acyltransferase
   1-anteisoheptadecanoyl-sn-glycerol 3-phosphate (14-methyl-hexadecanoyl, anteiso-C17) + fa12coa,Anteiso-C17:0 CoA Anteisoheptadecanoyl-CoA -> CoA + 1,2-dianteisoheptadecanoyl-sn-glycerol 3-phosphate (14-methyl-hexadecanoyl, anteiso-C17)  (cytosol)
   Genes: Flavobacterium_sp._A33_bc77__testmultiplegenomes.RAST.CDS.2203

6. anteisoheptadecanoyl-phosphatidate cytidylyltransferase
   CTP + H+ + 1,2-dianteisoheptadecanoyl-sn-glycerol 3-phosphate (14-methyl-hexadecanoyl, anteiso-C17) -> CDP-1,2-dianteisoheptadecanoylglycerol (14-methyl-hexadecanoyl, anteiso-C17) + Diphosphate  (cytosol)
   Genes: Flavobacterium_sp._A33_bc77__testmultiplegenomes.RAST.CDS.1360

7. anteisoheptadecanoyl-CDPdiacylglycerol-serine O-phosphatidyltransferase
   CDP-1,2-dianteisoheptadecanoylglycerol (14-methyl-hexadecanoyl, anteiso-C17) + L-serine -> CMP + H+ + Phosphatidylserine (14-methyl-hexadecanoyl, anteiso-C17)  (cytosol)
   Genes: Flavobacterium_sp._A33_bc77__testmultiplegenomes.RAST.CDS.3308

8. anteisoheptadecanoyl-phosphatidylserine decarboxylase
   H+ + Phosphatidylserine (14-methyl-hexadecanoyl, anteiso-C17) -> CO2 + Phosphatidylethanolamine (14-methyl-hexadecanoyl, anteiso-C17)  (cytosol)
   Genes: Flavobacterium_sp._A33_bc77__testmultiplegenomes.RAST.CDS.1361

9. isotetradecanoyl-1-acylglycerol-3-phosphate O-acyltransferase
   1-isotetradecanoyl-sn-glycerol 3-phosphate (12-methyl-tridecanoyl, iso-C14) + fa1coa,Iso-C14:0 CoA Isotetradecanoyl-CoA -> CoA + H+ + 1,2-diisotetradecanoyl-sn-glycerol 3-phosphate (12-methyl-tridecanoyl, iso-C14)  (cytosol)
   Genes: Flavobacterium_sp._A33_bc77__testmultiplegenomes.RAST.CDS.2203

10. isotetradecanoyl-phosphatidate cytidylyltransferase
   CTP + H+ + 1,2-diisotetradecanoyl-sn-glycerol 3-phosphate (12-methyl-tridecanoyl, iso-C14) -> CDP-1,2-diisotetradecanoylglycerol (12-methyl-tridecanoyl, iso-C14) + Diphosphate  (cytosol)
   Genes: Flavobacterium_sp._A33_bc77__testmultiplegenomes.RAST.CDS.1360

11. isotetradecanoyl-CDPdiacylglycerol-serine O-phosphatidyltransferase
   CDP-1,2-diisotetradecanoylglycerol (12-methyl-tridecanoyl, iso-C14) + L-serine -> CMP + H+ + Phosphatidylserine (12-methyl-tridecanoyl, iso-C14)  (cytosol)
   Genes: Flavobacterium_sp._A33_bc77__testmultiplegenomes.RAST.CDS.3308

12. isotetradecanoyl-phosphatidylserine decarboxylase
   H+ + Phosphatidylserine (12-methyl-tridecanoyl, iso-C14) -> CO2 + Phosphatidylethanolamine (12-methyl-tridecanoyl, iso-C14)  (cytosol)
   Genes: Flavobacterium_sp._A33_bc77__testmultiplegenomes.RAST.CDS.1361

13. isopentadecanoyl-1-acylglycerol-3-phosphate O-acyltransferase
   1-isopentadecanoyl-sn-glycerol 3-phosphate (13-methyl-tetradecanoyl, iso-C15) + fa3coa,Iso-C15:0 CoA Isopentadecanoyl-CoA -> CoA + H+ + 1,2-diisopentadecanoyl-sn-glycerol 3-phosphate (13-methyl-tetradecanoyl, iso-C15)  (cytosol)
   Genes: Flavobacterium_sp._A33_bc77__testmultiplegenomes.RAST.CDS.2203

14. isopentadecanoyl-phosphatidate cytidylyltransferase
   CTP + H+ + 1,2-diisopentadecanoyl-sn-glycerol 3-phosphate (13-methyl-tetradecanoyl, iso-C15) -> CDP-1,2-diisopentadecanoylglycerol (13-methyl-tetradecanoyl, iso-C15) + Diphosphate  (cytosol)
   Genes: Flavobacterium_sp._A33_bc77__testmultiplegenomes.RAST.CDS.1360

15. isopentadecanoyl-CDPdiacylglycerol-serine O-phosphatidyltransferase
   CDP-1,2-diisopentadecanoylglycerol (13-methyl-tetradecanoyl, iso-C15) + L-serine -> CMP + H+ + Phosphatidylserine (13-methyl-tetradecanoyl, iso-C15)  (cytosol)
   Genes: Flavobacterium_sp._A33_bc77__testmultiplegenomes.RAST.CDS.3308

16. isopentadecanoyl-phosphatidylserine decarboxylase
   H+ + Phosphatidylserine (13-methyl-tetradecanoyl, iso-C15) -> CO2 + Phosphatidylethanolamine (13-methyl-tetradecanoyl, iso-C15)  (cytosol)
   Genes: Flavobacterium_sp._A33_bc77__testmultiplegenomes.RAST.CDS.1361

17. isohexadecanoyl-1-acylglycerol-3-phosphate O-acyltransferase
   1-isohexadecanoyl-sn-glycerol 3-phosphate (14-methyl-pentadecanoyl, iso-C16) + fa6coa,Iso-C16:0 CoA Isohexadecanoyl-CoA -> CoA + H+ + 1,2-diisohexadecanoyl-sn-glycerol 3-phosphate (14-methyl-pentadecanoyl, iso-C16)  (cytosol)
   Genes: Flavobacterium_sp._A33_bc77__testmultiplegenomes.RAST.CDS.2203

18. isohexadecanoyl-phosphatidate cytidylyltransferase
   CTP + H+ + 1,2-diisohexadecanoyl-sn-glycerol 3-phosphate (14-methyl-pentadecanoyl, iso-C16) -> CDP-1,2-diisohexadecanoylglycerol (14-methyl-pentadecanoyl, iso-C16) + Diphosphate  (cytosol)
   Genes: Flavobacterium_sp._A33_bc77__testmultiplegenomes.RAST.CDS.1360

19. isohexadecanoyl-CDPdiacylglycerol-serine O-phosphatidyltransferase
   CDP-1,2-diisohexadecanoylglycerol (14-methyl-pentadecanoyl, iso-C16) + L-serine -> CMP + H+ + Phosphatidylserine (14-methyl-pentadecanoyl, iso-C16)  (cytosol)
   Genes: Flavobacterium_sp._A33_bc77__testmultiplegenomes.RAST.CDS.3308

20. isohexadecanoyl-phosphatidylserine decarboxylase
   H+ + Phosphatidylserine (14-methyl-pentadecanoyl, iso-C16) -> CO2 + Phosphatidylethanolamine (14-methyl-pentadecanoyl, iso-C16)  (cytosol)
   Genes: Flavobacterium_sp._A33_bc77__testmultiplegenomes.RAST.CDS.1361

21. isoheptadecanoyl-1-acylglycerol-3-phosphate O-acyltransferase
   1-isoheptadecanoyl-sn-glycerol 3-phosphate (15-methyl-hexadecanoyl, iso-C17) + fa11coa, Iso-C17:0 CoA Isoheptadecanoyl-CoA -> CoA + 1,2-diisoheptadecanoyl-sn-glycerol 3-phosphate (15-methyl-hexadecanoyl, iso-C17)  (cytosol)
   Genes: Flavobacterium_sp._A33_bc77__testmultiplegenomes.RAST.CDS.2203

22. isoheptadecanoyl-phosphatidate cytidylyltransferase
   CTP + H+ + 1,2-diisoheptadecanoyl-sn-glycerol 3-phosphate (15-methyl-hexadecanoyl, iso-C17) -> CDP-1,2-diisoheptadecanoylglycerol (15-methyl-hexadecanoyl, iso-C17) + Diphosphate  (cytosol)
   Genes: Flavobacterium_sp._A33_bc77__testmultiplegenomes.RAST.CDS.1360

23. isoheptadecanoyl-CDPdiacylglycerol-serine O-phosphatidyltransferase
   CDP-1,2-diisoheptadecanoylglycerol (15-methyl-hexadecanoyl, iso-C17) + L-serine -> CMP + H+ + Phosphatidylserine (15-methyl-hexadecanoyl, iso-C17)  (cytosol)
   Genes: Flavobacterium_sp._A33_bc77__testmultiplegenomes.RAST.CDS.3308

24. isoheptadecanoyl-phosphatidylserine decarboxylase
   H+ + Phosphatidylserine (15-methyl-hexadecanoyl, iso-C17) -> CO2 + Phosphatidylethanolamine (15-methyl-hexadecanoyl, iso-C17)  (cytosol)
   Genes: Flavobacterium_sp._A33_bc77__testmultiplegenomes.RAST.CDS.1361

25. 1-tetradecanoyl-sn-glycerol 3-phosphate O-acyltransferase (n-C14:0), EC 2.3.1.51
   1-tetradecanoyl-sn-glycerol 3-phosphate + Myristoyl-ACP (n-C14:0ACP) -> acyl carrier protein + 1,2-ditetradecanoyl-sn-glycerol 3-phosphate  (cytosol)
   Genes: (Flavobacterium_sp._A33_bc77__testmultiplegenomes.RAST.CDS.2599 or Flavobacterium_sp._A33_bc77__testmultiplegenomes.RAST.CDS.2573) or Flavobacterium_sp._A33_bc77__testmultiplegenomes.RAST.CDS.2203

26. hexadecanoyl-ACP[acyl-carrier-protein] transferase
   CoA + Palmitoyl-ACP (n-C16:0ACP) <-> acyl carrier protein + Palmitoyl-CoA (n-C16:0CoA)  (cytosol)
   Genes: Flavobacterium_sp._A33_bc77__testmultiplegenomes.RAST.CDS.2002

27. stearyl-ACP[acyl-carrier-protein] transferase
   CoA + Octadecanoyl-ACP (n-C18:0ACP) <-> acyl carrier protein + Stearoyl-CoA (n-C18:0CoA)  (cytosol)
   Genes: Flavobacterium_sp._A33_bc77__testmultiplegenomes.RAST.CDS.2002

28. tetradecanoyl-ACP[acyl-carrier-protein] transferase
   CoA + Myristoyl-ACP (n-C14:0ACP) <-> acyl carrier protein + Tetradecanoyl-CoA (n-C14:0CoA)  (cytosol)
   Genes: Flavobacterium_sp._A33_bc77__testmultiplegenomes.RAST.CDS.2002

29. myristoyl-1-acylglycerol-3-phosphate O-acyltransferase
   1-tetradecanoyl-sn-glycerol 3-phosphate + Tetradecanoyl-CoA (n-C14:0CoA) -> CoA + 1,2-ditetradecanoyl-sn-glycerol 3-phosphate  (cytosol)
   Genes: Flavobacterium_sp._A33_bc77__testmultiplegenomes.RAST.CDS.2203

30. CDP-diacylglycerol synthetase (n-C14:0), EC 2.7.7.41
   CTP + H+ + 1,2-ditetradecanoyl-sn-glycerol 3-phosphate -> CDP-1,2-ditetradecanoylglycerol + Diphosphate  (cytosol)
   Genes: Flavobacterium_sp._A33_bc77__testmultiplegenomes.RAST.CDS.1360

31. Phosphatidylserine syntase (n-C14:0)
   CDP-1,2-ditetradecanoylglycerol + L-serine -> CMP + H+ + phosphatidylserine (ditetradecanoyl, n-C14:0)  (cytosol)
   Genes: Flavobacterium_sp._A33_bc77__testmultiplegenomes.RAST.CDS.3308

32. Phosphatidylserine decarboxylase (n-C14:0)
   H+ + phosphatidylserine (ditetradecanoyl, n-C14:0) -> CO2 + phosphatidylethanolamine (ditetradecanoyl, n-C14:0)  (cytosol)
   Genes: Flavobacterium_sp._A33_bc77__testmultiplegenomes.RAST.CDS.1361

33. stearoyl-1-acylglycerol-3-phosphate O-acyltransferase
   1-octadecanoyl-sn-glycerol 3-phosphate + Stearoyl-CoA (n-C18:0CoA) -> CoA + 1,2-dioctadecanoyl-sn-glycerol 3-phosphate  (cytosol)
   Genes: Flavobacterium_sp._A33_bc77__testmultiplegenomes.RAST.CDS.2203

34. CDP-diacylglycerol synthetase (n-C18:0), EC 2.7.7.41
   CTP + H+ + 1,2-dioctadecanoyl-sn-glycerol 3-phosphate -> CDP-1,2-dioctadecanoylglycerol + Diphosphate  (cytosol)
   Genes: Flavobacterium_sp._A33_bc77__testmultiplegenomes.RAST.CDS.1360

35. Phosphatidylglycerol synthase (n-C18:0), EC 2.7.8.5
   CDP-1,2-dioctadecanoylglycerol + Glycerol 3-phosphate -> CMP + H+ + Phosphatidylglycerophosphate (dioctadecanoyl, n-C18:0)  (cytosol)

36. phosphatidylglycerol phosphate phosphatase (n-C18:0), EC 3.1.3.27
   H2O + Phosphatidylglycerophosphate (dioctadecanoyl, n-C18:0) -> Phosphatidylglycerol (dioctadecanoyl, n-C18:0) + phosphate  (cytosol)

37. stearoyl-cardiolipin synthase
   2 Phosphatidylglycerol (dioctadecanoyl, n-C18:0) <-> cardiolipin (tetraoctadecanoyl, n-C18:0) + Glycerol  (cytosol)

38. Glycerol Kinase, EC 2.7.1.30
   ATP + Glycerol -> ADP + Glycerol 3-phosphate + H+  (cytosol)
   Genes: Flavobacterium_sp._A33_bc77__testmultiplegenomes.RAST.CDS.1892

39. glycerol-3-phosphate acyltransferase (C12:0), EC 2.3.1.15
   Dodecanoyl-ACP (n-C12:0ACP) + Glycerol 3-phosphate -> 1-acyl-sn-glycerol 3-phosphate(2-) + acyl carrier protein  (cytosol)
   Genes: Flavobacterium_sp._A33_bc77__testmultiplegenomes.RAST.CDS.2343 or Flavobacterium_sp._A33_bc77__testmultiplegenomes.RAST.CDS.653

40. 1-tetradecanoyl-sn-glycerol 3-phosphate O-acyltransferase (n-C12:0), EC 2.3.1.51
   1-acyl-sn-glycerol 3-phosphate(2-) + Dodecanoyl-ACP (n-C12:0ACP) -> acyl carrier protein + 1,2-didodecanoyl-sn-glycerol 3-phosphate  (cytosol)
   Genes: Flavobacterium_sp._A33_bc77__testmultiplegenomes.RAST.CDS.2203

41. CDP-diacylglycerol synthetase (n-C12:0), EC 2.7.7.41
   CTP + H+ + 1,2-didodecanoyl-sn-glycerol 3-phosphate -> CDP-1,2-didodecanoylglycerol + Diphosphate  (cytosol)
   Genes: Flavobacterium_sp._A33_bc77__testmultiplegenomes.RAST.CDS.1360

42. Phosphatidylserine syntase (n-C12:0), EC 2.7.8.8
   CDP-1,2-didodecanoylglycerol + L-serine -> CMP + H+ + phosphatidylserine (didodecanoyl, n-C12:0)  (cytosol)
   Genes: Flavobacterium_sp._A33_bc77__testmultiplegenomes.RAST.CDS.3308

43. Phosphatidylserine decarboxylase (n-C12:0), EC 4.1.1.65
   H+ + phosphatidylserine (didodecanoyl, n-C12:0) -> CO2 + phosphatidylethanolamine (didodecanoyl, n-C12:0)  (cytosol)
   Genes: Flavobacterium_sp._A33_bc77__testmultiplegenomes.RAST.CDS.1361

44. Lysophospholipase L1 (2-acylglycerophosphotidate, n-C12:0)
   1-acyl-sn-glycerol 3-phosphate(2-) + H2O -> laurate + Glycerol 3-phosphate + H+  (cytosol)
   Genes: Flavobacterium_sp._A33_bc77__testmultiplegenomes.RAST.CDS.975

45. glycerol-3-phosphate acyltransferase (C14:1), EC 2.3.1.15
   Glycerol 3-phosphate + cis-tetradec-7-enoyl-[acyl-carrier protein] (n-C14:1) -> 1-tetradec-7-enoyl-sn-glycerol 3-phosphate + acyl carrier protein  (cytosol)
   Genes: Flavobacterium_sp._A33_bc77__testmultiplegenomes.RAST.CDS.2343 or Flavobacterium_sp._A33_bc77__testmultiplegenomes.RAST.CDS.653

46. 1-tetradec-7-enoyl-sn-glycerol 3-phosphate O-acyltransferase (n-C14:1), EC 2.3.1.51
   1-tetradec-7-enoyl-sn-glycerol 3-phosphate + cis-tetradec-7-enoyl-[acyl-carrier protein] (n-C14:1) -> acyl carrier protein + 1,2-ditetradec-7-enoyl-sn-glycerol 3-phosphate  (cytosol)
   Genes: Flavobacterium_sp._A33_bc77__testmultiplegenomes.RAST.CDS.2203

47. CDP-diacylglycerol synthetase (n-C14:1), EC 2.7.7.41
   CTP + H+ + 1,2-ditetradec-7-enoyl-sn-glycerol 3-phosphate -> CDP-1,2-ditetradec-7-enoylglycerol + Diphosphate  (cytosol)
   Genes: Flavobacterium_sp._A33_bc77__testmultiplegenomes.RAST.CDS.1360

48. Phosphatidylserine syntase (n-C14:1)
   CDP-1,2-ditetradec-7-enoylglycerol + L-serine -> CMP + H+ + phosphatidylserine (ditetradec-7-enoyl, n-C14:1)  (cytosol)
   Genes: Flavobacterium_sp._A33_bc77__testmultiplegenomes.RAST.CDS.3308

49. Phosphatidylserine decarboxylase (n-C14:1)
   H+ + phosphatidylserine (ditetradec-7-enoyl, n-C14:1) -> CO2 + phosphatidylethanolamine (ditetradec-7-enoyl, n-C14:1)  (cytosol)
   Genes: Flavobacterium_sp._A33_bc77__testmultiplegenomes.RAST.CDS.1361

50. Lysophospholipase L1 (2-acylglycerophosphotidate, n-C14:1)
   1-tetradec-7-enoyl-sn-glycerol 3-phosphate + H2O -> Glycerol 3-phosphate + H+ + tetradecenoate (n-C14:1)  (cytosol)
   Genes: Flavobacterium_sp._A33_bc77__testmultiplegenomes.RAST.CDS.975

51. glycerol-3-phosphate acyltransferase (C16:0), EC 2.3.1.15
   Glycerol 3-phosphate + Palmitoyl-ACP (n-C16:0ACP) -> 1-hexadecanoyl-sn-glycerol 3-phosphate + acyl carrier protein  (cytosol)
   Genes: Flavobacterium_sp._A33_bc77__testmultiplegenomes.RAST.CDS.2343 or Flavobacterium_sp._A33_bc77__testmultiplegenomes.RAST.CDS.653

52. palmitoyl-1-acylglycerol-3-phosphate O-acyltransferase
   1-hexadecanoyl-sn-glycerol 3-phosphate + Palmitoyl-CoA (n-C16:0CoA) -> CoA + 1,2-dihexadecanoyl-sn-glycerol 3-phosphate  (cytosol)
   Genes: Flavobacterium_sp._A33_bc77__testmultiplegenomes.RAST.CDS.2203

53. CDP-diacylglycerol synthetase (n-C16:0), EC 2.7.7.41
   CTP + H+ + 1,2-dihexadecanoyl-sn-glycerol 3-phosphate -> CDP-1,2-dihexadecanoylglycerol + Diphosphate  (cytosol)
   Genes: Flavobacterium_sp._A33_bc77__testmultiplegenomes.RAST.CDS.1360

54. Phosphatidylserine syntase (n-C16:0), EC 2.7.8.8
   CDP-1,2-dihexadecanoylglycerol + L-serine -> CMP + H+ + phosphatidylserine (dihexadecanoyl, n-C16:0)  (cytosol)
   Genes: Flavobacterium_sp._A33_bc77__testmultiplegenomes.RAST.CDS.3308

55. Phosphatidylserine decarboxylase (n-C16:0), EC 4.1.1.65
   H+ + phosphatidylserine (dihexadecanoyl, n-C16:0) -> CO2 + phosphatidylethanolamine (dihexadecanoyl, n-C16:0)  (cytosol)
   Genes: Flavobacterium_sp._A33_bc77__testmultiplegenomes.RAST.CDS.1361

56. 1-hexadecanoyl-sn-glycerol 3-phosphate O-acyltransferase (n-C16:0), EC 2.3.1.51
   1-hexadecanoyl-sn-glycerol 3-phosphate + Palmitoyl-ACP (n-C16:0ACP) -> acyl carrier protein + 1,2-dihexadecanoyl-sn-glycerol 3-phosphate  (cytosol)
   Genes: Flavobacterium_sp._A33_bc77__testmultiplegenomes.RAST.CDS.2203

57. Lysophospholipase L1 (2-acylglycerophosphotidate, n-C16:0)
   1-hexadecanoyl-sn-glycerol 3-phosphate + H2O -> Glycerol 3-phosphate + H+ + Hexadecanoate (n-C16:0)  (cytosol)
   Genes: Flavobacterium_sp._A33_bc77__testmultiplegenomes.RAST.CDS.975

58. Glycerol-3-Phosphate Dehydrogenase (NAD), EC 1.1.1.8, 1.1.1.94
   Glycerol 3-phosphate + NAD+ <-> Dihydroxyacetone phosphate + H+ + NADH  (cytosol)
   Genes: Flavobacterium_sp._A33_bc77__testmultiplegenomes.RAST.CDS.2394

59. Alkaline Phosphatase, EC 3.1.3, 3.1.3.1, 3.1.3.2
   Dihydroxyacetone phosphate + H2O -> glycerone + phosphate  (cytosol)
   Genes: Flavobacterium_sp._A33_bc77__testmultiplegenomes.RAST.CDS.3368 or Flavobacterium_sp._A33_bc77__testmultiplegenomes.RAST.CDS.3908 or Flavobacterium_sp._A33_bc77__testmultiplegenomes.RAST.CDS.69 or Flavobacterium_sp._A33_bc77__testmultiplegenomes.RAST.CDS.458 or Flavobacterium_sp._A33_bc77__testmultiplegenomes.RAST.CDS.3657

60. glycerol-3-phosphate dehydrogenase (NADP), EC 1.1.1.94
   Glycerol 3-phosphate + NADP+ -> Dihydroxyacetone phosphate + H+ + NADPH  (cytosol)
   Genes: Flavobacterium_sp._A33_bc77__testmultiplegenomes.RAST.CDS.2394

61. Phosphatidylserine syntase (n-C18:0), EC 2.7.8.8
   CDP-1,2-dioctadecanoylglycerol + L-serine -> CMP + H+ + phosphatidylserine (dioctadecanoyl, n-C18:0)  (cytosol)
   Genes: Flavobacterium_sp._A33_bc77__testmultiplegenomes.RAST.CDS.3308

62. Phosphatidylserine decarboxylase (n-C18:0), EC 4.1.1.65
   H+ + phosphatidylserine (dioctadecanoyl, n-C18:0) -> CO2 + phosphatidylethanolamine (dioctadecanoyl, n-C18:0)  (cytosol)
   Genes: Flavobacterium_sp._A33_bc77__testmultiplegenomes.RAST.CDS.1361

63. Phospholipase A1 (phosphatidate, n-C18:0)
   H2O + 1,2-dioctadecanoyl-sn-glycerol 3-phosphate -> 2-octadecanoyl-sn-glycerol 3-phosphate + octadecanoate (n-C18:0)  (cytosol)
   Genes: Flavobacterium_sp._A33_bc77__testmultiplegenomes.RAST.CDS.1997

64. Lysophospholipase L2 (2-acylglycerophosphotidate, n-C18:0), EC 3.1.1.5
   2-octadecanoyl-sn-glycerol 3-phosphate + H2O -> Glycerol 3-phosphate + 2 H+ + octadecanoate (n-C18:0)  (cytosol)
   Genes: Flavobacterium_sp._A33_bc77__testmultiplegenomes.RAST.CDS.975

65. 1-hexadec-7-enoyl-sn-glycerol 3-phosphate O-acyltransferase (n-C16:1), EC 2.3.1.51
   1-hexadec-9-enoyl-sn-glycerol 3-phosphate + cis-hexadec-9-enoyl-[acyl-carrier protein] (n-C16:1) -> acyl carrier protein + 1,2-dihexadec-9-enoyl-sn-glycerol 3-phosphate  (cytosol)
   Genes: Flavobacterium_sp._A33_bc77__testmultiplegenomes.RAST.CDS.2203

66. CDP-diacylglycerol synthetase (n-C16:1), EC 2.7.7.41
   CTP + H+ + 1,2-dihexadec-9-enoyl-sn-glycerol 3-phosphate -> CDP-1,2-dihexadec-9-enoylglycerol + Diphosphate  (cytosol)
   Genes: Flavobacterium_sp._A33_bc77__testmultiplegenomes.RAST.CDS.1360

67. Phosphatidylserine syntase (n-C16:1), EC 2.7.8.8
   CDP-1,2-dihexadec-9-enoylglycerol + L-serine -> CMP + H+ + phosphatidylserine (dihexadec-9-enoyl, n-C16:1)  (cytosol)
   Genes: Flavobacterium_sp._A33_bc77__testmultiplegenomes.RAST.CDS.3308

68. Phosphatidylserine decarboxylase (n-C16:1), EC 4.1.1.65
   H+ + phosphatidylserine (dihexadec-9-enoyl, n-C16:1) -> CO2 + phosphatidylethanolamine (dihexadec-9enoyl, n-C16:1)  (cytosol)
   Genes: Flavobacterium_sp._A33_bc77__testmultiplegenomes.RAST.CDS.1361

69. 1-octadecanoyl-sn-glycerol 3-phosphate O-acyltransferase (n-C18:0), EC 2.3.1.51
   1-octadecanoyl-sn-glycerol 3-phosphate + Octadecanoyl-ACP (n-C18:0ACP) -> acyl carrier protein + 1,2-dioctadecanoyl-sn-glycerol 3-phosphate  (cytosol)
   Genes: Flavobacterium_sp._A33_bc77__testmultiplegenomes.RAST.CDS.2203

70. 1-octadec-7-enoyl-sn-glycerol 3-phosphate O-acyltransferase (n-C18:1), EC 2.3.1.51
   1-octadec-11-enoyl-sn-glycerol 3-phosphate + cis-octadec-11-enoyl-[acyl-carrier protein] (n-C18:1) -> acyl carrier protein + 1,2-dioctadec-11-enoyl-sn-glycerol 3-phosphate  (cytosol)
   Genes: (Flavobacterium_sp._A33_bc77__testmultiplegenomes.RAST.CDS.2599 or Flavobacterium_sp._A33_bc77__testmultiplegenomes.RAST.CDS.2573) or Flavobacterium_sp._A33_bc77__testmultiplegenomes.RAST.CDS.2203

71. CDP-diacylglycerol synthetase (n-C18:1), EC 2.7.7.41
   CTP + H+ + 1,2-dioctadec-11-enoyl-sn-glycerol 3-phosphate -> CDP-1,2-dioctadec-11-enoylglycerol + Diphosphate  (cytosol)
   Genes: Flavobacterium_sp._A33_bc77__testmultiplegenomes.RAST.CDS.1360

72. Phosphatidylserine syntase (n-C18:1), EC 2.7.8.8
   CDP-1,2-dioctadec-11-enoylglycerol + L-serine -> CMP + H+ + phosphatidylserine (dioctadec-11-enoyl, n-C18:1)  (cytosol)
   Genes: Flavobacterium_sp._A33_bc77__testmultiplegenomes.RAST.CDS.3308

73. Phosphatidylserine decarboxylase (n-C18:1), EC 4.1.1.65
   H+ + phosphatidylserine (dioctadec-11-enoyl, n-C18:1) -> CO2 + phosphatidylethanolamine (dioctadec-11-enoyl, n-C18:1)  (cytosol)
   Genes: Flavobacterium_sp._A33_bc77__testmultiplegenomes.RAST.CDS.1361

74. diacylglycerol kinase (n-C12:0)
   1,2-Diacyl-sn-glycerol (didodecanoyl, n-C12:0) + ATP -> ADP + H+ + 1,2-didodecanoyl-sn-glycerol 3-phosphate  (cytosol)
   Genes: Flavobacterium_sp._A33_bc77__testmultiplegenomes.RAST.CDS.1089

75. diacylglycerol kinase (n-C14:0)
   1,2-Diacyl-sn-glycerol (ditetradecanoyl, n-C14:0) + ATP -> ADP + H+ + 1,2-ditetradecanoyl-sn-glycerol 3-phosphate  (cytosol)
   Genes: Flavobacterium_sp._A33_bc77__testmultiplegenomes.RAST.CDS.1089

76. diacylglycerol kinase (n-C14:1)
   1,2-Diacyl-sn-glycerol (ditetradec-7-enoyl, n-C14:1) + ATP -> ADP + H+ + 1,2-ditetradec-7-enoyl-sn-glycerol 3-phosphate  (cytosol)
   Genes: Flavobacterium_sp._A33_bc77__testmultiplegenomes.RAST.CDS.1089

77. diacylglycerol kinase (n-C16:0), EC 2.7.1.107
   1,2-Diacyl-sn-glycerol (dihexadecanoyl, n-C16:0) + ATP -> ADP + H+ + 1,2-dihexadecanoyl-sn-glycerol 3-phosphate  (cytosol)
   Genes: Flavobacterium_sp._A33_bc77__testmultiplegenomes.RAST.CDS.1089

78. diacylglycerol kinase (n-C16:1)
   1,2-Diacyl-sn-glycerol (dihexadec-9-enoyl, n-C16:1) + ATP -> ADP + H+ + 1,2-dihexadec-9-enoyl-sn-glycerol 3-phosphate  (cytosol)
   Genes: Flavobacterium_sp._A33_bc77__testmultiplegenomes.RAST.CDS.1089

79. diacylglycerol kinase (n-C18:0)
   1,2-Diacyl-sn-glycerol (dioctadecanoyl, n-C18:0) + ATP -> ADP + H+ + 1,2-dioctadecanoyl-sn-glycerol 3-phosphate  (cytosol)
   Genes: Flavobacterium_sp._A33_bc77__testmultiplegenomes.RAST.CDS.1089

80. diacylglycerol kinase (n-C18:1)
   1,2-Diacyl-sn-glycerol (dioctadec-11-enoyl, n-C18:1) + ATP -> ADP + H+ + 1,2-dioctadec-11-enoyl-sn-glycerol 3-phosphate  (cytosol)
   Genes: Flavobacterium_sp._A33_bc77__testmultiplegenomes.RAST.CDS.1089

81. Glycerophosphodiester Phosphodiesterase (Glycerophosphocholine), EC 3.1.4.2, 3.1.4.46
   sn-Glycero-3-phosphocholine + H2O -> Choline + Glycerol 3-phosphate + H+  (cytosol)
   Genes: Flavobacterium_sp._A33_bc77__testmultiplegenomes.RAST.CDS.3428 or Flavobacterium_sp._A33_bc77__testmultiplegenomes.RAST.CDS.2932

82. Glycerophosphodiester phosphodiesterase (Glycerophosphoserine), EC 3.1.4.46
   Glycerophosphoserine + H2O -> Glycerol 3-phosphate + H+ + L-serine  (cytosol)
   Genes: Flavobacterium_sp._A33_bc77__testmultiplegenomes.RAST.CDS.3428 or Flavobacterium_sp._A33_bc77__testmultiplegenomes.RAST.CDS.2932

83. anteisoheptadecanoyl-Diacylglycerol kinase
   1,2-Dianteisoheptadecanoyl-sn-glycerol + ATP -> ADP + H+ + 1,2-dianteisoheptadecanoyl-sn-glycerol 3-phosphate (14-methyl-hexadecanoyl, anteiso-C17)  (cytosol)
   Genes: Flavobacterium_sp._A33_bc77__testmultiplegenomes.RAST.CDS.1089

84. anteisopentadecanoyl-Diacylglycerol kinase
   1,2-Dianteisopentadecanoyl-sn-glycerol + ATP -> ADP + H+ + 1,2-dianteisopentadecanoyl-sn-glycerol 3-phosphate (12-methyl-tetradecanoyl, anteiso-C15)  (cytosol)
   Genes: Flavobacterium_sp._A33_bc77__testmultiplegenomes.RAST.CDS.1089

85. isoheptadecanoyl-Diacylglycerol kinase
   1,2-Diisoheptadecanoyl-sn-glycerol + ATP -> ADP + H+ + 1,2-diisoheptadecanoyl-sn-glycerol 3-phosphate (15-methyl-hexadecanoyl, iso-C17)  (cytosol)
   Genes: Flavobacterium_sp._A33_bc77__testmultiplegenomes.RAST.CDS.1089

86. isohexadecanoyl-Diacylglycerol kinase
   1,2-Diisohexadecanoyl-sn-glycerol + ATP -> ADP + H+ + 1,2-diisohexadecanoyl-sn-glycerol 3-phosphate (14-methyl-pentadecanoyl, iso-C16)  (cytosol)
   Genes: Flavobacterium_sp._A33_bc77__testmultiplegenomes.RAST.CDS.1089

87. isopentadecanoyl-Diacylglycerol kinase
   1,2-Diisopentadecanoyl-sn-glycerol + ATP -> ADP + H+ + 1,2-diisopentadecanoyl-sn-glycerol 3-phosphate (13-methyl-tetradecanoyl, iso-C15)  (cytosol)
   Genes: Flavobacterium_sp._A33_bc77__testmultiplegenomes.RAST.CDS.1089

88. isotetradecanoyl-Diacylglycerol kinase
   1,2-Diisotetradecanoyl-sn-glycerol + ATP -> ADP + H+ + 1,2-diisotetradecanoyl-sn-glycerol 3-phosphate (12-methyl-tridecanoyl, iso-C14)  (cytosol)
   Genes: Flavobacterium_sp._A33_bc77__testmultiplegenomes.RAST.CDS.1089

89. Lysophospholipase L1 (2-acylglycerophosphotidate, n-C14:0)
   1-tetradecanoyl-sn-glycerol 3-phosphate + H2O -> Glycerol 3-phosphate + H+ + tetradecanoate (n-C14:0)  (cytosol)
   Genes: Flavobacterium_sp._A33_bc77__testmultiplegenomes.RAST.CDS.975

90. Lysophospholipase L1 (2-acylglycerophosphotidate, n-C16:1)
   1-hexadec-9-enoyl-sn-glycerol 3-phosphate + H2O -> Glycerol 3-phosphate + H+ + Hexadecenoate (n-C16:1)  (cytosol)
   Genes: Flavobacterium_sp._A33_bc77__testmultiplegenomes.RAST.CDS.975

91. Lysophospholipase L1 (2-acylglycerophosphotidate, n-C18:0)
   1-octadecanoyl-sn-glycerol 3-phosphate + H2O -> Glycerol 3-phosphate + H+ + octadecanoate (n-C18:0)  (cytosol)
   Genes: Flavobacterium_sp._A33_bc77__testmultiplegenomes.RAST.CDS.975

92. Lysophospholipase L1 (2-acylglycerophosphotidate, n-C18:1)
   1-octadec-11-enoyl-sn-glycerol 3-phosphate + H2O -> Glycerol 3-phosphate + H+ + octadecenoate (n-C18:1)  (cytosol)
   Genes: Flavobacterium_sp._A33_bc77__testmultiplegenomes.RAST.CDS.975

93. Lysophospholipase L1 (2-acylglycerophosphoethanolamine, n-C12:0)
   1-Acyl-sn-glycero-3-phosphoethanolamine (n-C12:0) + H2O -> laurate + sn-Glycero-3-phosphoethanolamine + H+  (cytosol)
   Genes: Flavobacterium_sp._A33_bc77__testmultiplegenomes.RAST.CDS.975

94. Glycerophosphodiester phosphodiesterase (Glycerophosphoethanolamine), EC 3.1.4.2, 3.1.4.46
   sn-Glycero-3-phosphoethanolamine + H2O -> Ethanolamine + Glycerol 3-phosphate + H+  (cytosol)
   Genes: Flavobacterium_sp._A33_bc77__testmultiplegenomes.RAST.CDS.2932 or Flavobacterium_sp._A33_bc77__testmultiplegenomes.RAST.CDS.3428

95. Lysophospholipase L1 (2-acylglycerophosphoethanolamine, n-C14:0)
   1-Acyl-sn-glycero-3-phosphoethanolamine (n-C14:0) + H2O -> sn-Glycero-3-phosphoethanolamine + H+ + tetradecanoate (n-C14:0)  (cytosol)
   Genes: Flavobacterium_sp._A33_bc77__testmultiplegenomes.RAST.CDS.975

96. Lysophospholipase L1 (2-acylglycerophosphoethanolamine, n-C14:1)
   1-Acyl-sn-glycero-3-phosphoethanolamine (n-C14:1) + H2O -> sn-Glycero-3-phosphoethanolamine + H+ + tetradecenoate (n-C14:1)  (cytosol)
   Genes: Flavobacterium_sp._A33_bc77__testmultiplegenomes.RAST.CDS.975

97. Lysophospholipase L1 (2-acylglycerophosphoethanolamine, n-C16:0)
   1-Acyl-sn-glycero-3-phosphoethanolamine (n-C16:0) + H2O -> sn-Glycero-3-phosphoethanolamine + H+ + Hexadecanoate (n-C16:0)  (cytosol)
   Genes: Flavobacterium_sp._A33_bc77__testmultiplegenomes.RAST.CDS.975

98. Lysophospholipase L1 (2-acylglycerophosphoethanolamine, n-C16:1)
   1-Acyl-sn-glycero-3-phosphoethanolamine (n-C16:1) + H2O -> sn-Glycero-3-phosphoethanolamine + H+ + Hexadecenoate (n-C16:1)  (cytosol)
   Genes: Flavobacterium_sp._A33_bc77__testmultiplegenomes.RAST.CDS.975

99. Lysophospholipase L1 (2-acylglycerophosphoglycerol, n-C12:0)
   1-Acyl-sn-glycero-3-phosphoglycerol (n-C12:0) + H2O -> laurate + Glycerophosphoglycerol + H+  (cytosol)
   Genes: Flavobacterium_sp._A33_bc77__testmultiplegenomes.RAST.CDS.975

100. Glycerophosphodiester phosphodiesterase (Glycerophosphoglycerol), EC 3.1.4.46
   Glycerophosphoglycerol + H2O -> Glycerol 3-phosphate + Glycerol + H+  (cytosol)
   Genes: Flavobacterium_sp._A33_bc77__testmultiplegenomes.RAST.CDS.2932 or Flavobacterium_sp._A33_bc77__testmultiplegenomes.RAST.CDS.3428

101. Lysophospholipase L1 (2-acylglycerophosphoglycerol, n-C14:0)
   1-Acyl-sn-glycero-3-phosphoglycerol (n-C14:0) + H2O -> Glycerophosphoglycerol + H+ + tetradecanoate (n-C14:0)  (cytosol)
   Genes: Flavobacterium_sp._A33_bc77__testmultiplegenomes.RAST.CDS.975

102. Lysophospholipase L1 (2-acylglycerophosphoglycerol, n-C14:1)
   1-Acyl-sn-glycero-3-phosphoglycerol (n-C14:1) + H2O -> Glycerophosphoglycerol + H+ + tetradecenoate (n-C14:1)  (cytosol)
   Genes: Flavobacterium_sp._A33_bc77__testmultiplegenomes.RAST.CDS.975

103. Lysophospholipase L1 (2-acylglycerophosphoglycerol, n-C16:0)
   1-Acyl-sn-glycero-3-phosphoglycerol (n-C16:0) + H2O -> Glycerophosphoglycerol + H+ + Hexadecanoate (n-C16:0)  (cytosol)
   Genes: Flavobacterium_sp._A33_bc77__testmultiplegenomes.RAST.CDS.975

104. Lysophospholipase L1 (2-acylglycerophosphoglycerol, n-C16:1)
   1-Acyl-sn-glycero-3-phosphoglycerol (n-C16:1) + H2O -> Glycerophosphoglycerol + H+ + Hexadecenoate (n-C16:1)  (cytosol)
   Genes: Flavobacterium_sp._A33_bc77__testmultiplegenomes.RAST.CDS.975

105. Lysophospholipase L1 (2-acylglycerophosphoglycerol, n-C18:0)
   1-Acyl-sn-glycero-3-phosphoglycerol (n-C18:0) + H2O -> Glycerophosphoglycerol + H+ + octadecanoate (n-C18:0)  (cytosol)
   Genes: Flavobacterium_sp._A33_bc77__testmultiplegenomes.RAST.CDS.975

106. Lysophospholipase L1 (2-acylglycerophosphoglycerol, n-C18:1)
   1-Acyl-sn-glycero-3-phosphoglycerol (n-C18:1) + H2O -> Glycerophosphoglycerol + H+ + octadecenoate (n-C18:1)  (cytosol)
   Genes: Flavobacterium_sp._A33_bc77__testmultiplegenomes.RAST.CDS.975

107. Lysophospholipase L2 (2-acylglycerophosphotidate, n-C12:0), EC 3.1.1.5
   2-dodecanoyl-sn-glycerol 3-phosphate + H2O -> laurate + Glycerol 3-phosphate + 2 H+  (cytosol)
   Genes: Flavobacterium_sp._A33_bc77__testmultiplegenomes.RAST.CDS.975

108. Lysophospholipase L2 (2-acylglycerophosphotidate, n-C14:0), EC 3.1.1.5
   2-tetradecanoyl-sn-glycerol 3-phosphate + H2O -> Glycerol 3-phosphate + 2 H+ + tetradecanoate (n-C14:0)  (cytosol)
   Genes: Flavobacterium_sp._A33_bc77__testmultiplegenomes.RAST.CDS.975

109. Lysophospholipase L2 (2-acylglycerophosphotidate, n-C14:1), EC 3.1.1.5
   2-tetradec-7-enoyl-sn-glycerol 3-phosphate + H2O -> Glycerol 3-phosphate + 2 H+ + tetradecenoate (n-C14:1)  (cytosol)
   Genes: Flavobacterium_sp._A33_bc77__testmultiplegenomes.RAST.CDS.975

110. Lysophospholipase L2 (2-acylglycerophosphotidate, n-C16:0), EC 3.1.1.5
   2-hexadecanoyl-sn-glycerol 3-phosphate + H2O -> Glycerol 3-phosphate + 2 H+ + Hexadecanoate (n-C16:0)  (cytosol)
   Genes: Flavobacterium_sp._A33_bc77__testmultiplegenomes.RAST.CDS.975

111. Lysophospholipase L2 (2-acylglycerophosphotidate, n-C16:1)
   2-hexadec-9-enoyl-sn-glycerol 3-phosphate + H2O -> Glycerol 3-phosphate + 2 H+ + Hexadecenoate (n-C16:1)  (cytosol)
   Genes: Flavobacterium_sp._A33_bc77__testmultiplegenomes.RAST.CDS.975

112. Lysophospholipase L2 (2-acylglycerophosphotidate, n-C18:1)
   2-octadec-11-enoyl-sn-glycerol 3-phosphate + H2O -> Glycerol 3-phosphate + 2 H+ + octadecenoate (n-C18:1)  (cytosol)
   Genes: Flavobacterium_sp._A33_bc77__testmultiplegenomes.RAST.CDS.975

113. Lysophospholipase L2 (2-acylglycerophosphoethanolamine, n-C12:0)
   2-Acyl-sn-glycero-3-phosphoethanolamine (n-C12:0) + H2O -> laurate + sn-Glycero-3-phosphoethanolamine + H+  (cytosol)
   Genes: Flavobacterium_sp._A33_bc77__testmultiplegenomes.RAST.CDS.975

114. Lysophospholipase L2 (2-acylglycerophosphoethanolamine, n-C14:0)
   2-Acyl-sn-glycero-3-phosphoethanolamine (n-C14:0) + H2O -> sn-Glycero-3-phosphoethanolamine + H+ + tetradecanoate (n-C14:0)  (cytosol)
   Genes: Flavobacterium_sp._A33_bc77__testmultiplegenomes.RAST.CDS.975

115. Lysophospholipase L2 (2-acylglycerophosphoethanolamine, n-C14:1)
   2-Acyl-sn-glycero-3-phosphoethanolamine (n-C14:1) + H2O -> sn-Glycero-3-phosphoethanolamine + H+ + tetradecenoate (n-C14:1)  (cytosol)
   Genes: Flavobacterium_sp._A33_bc77__testmultiplegenomes.RAST.CDS.975

116. Lysophospholipase L2 (2-acylglycerophosphoethanolamine, n-C16:0), EC 3.1.1.5
   2-Acyl-sn-glycero-3-phosphoethanolamine (n-C16:0) + H2O -> sn-Glycero-3-phosphoethanolamine + H+ + Hexadecanoate (n-C16:0)  (cytosol)
   Genes: Flavobacterium_sp._A33_bc77__testmultiplegenomes.RAST.CDS.975

117. Lysophospholipase L2 (2-acylglycerophosphoethanolamine, n-C16:1)
   2-Acyl-sn-glycero-3-phosphoethanolamine (n-C16:1) + H2O -> sn-Glycero-3-phosphoethanolamine + H+ + Hexadecenoate (n-C16:1)  (cytosol)
   Genes: Flavobacterium_sp._A33_bc77__testmultiplegenomes.RAST.CDS.975

118. Lysophospholipase L2 (2-acylglycerophosphoethanolamine, n-C18:0), EC 3.1.1.5
   2-Acyl-sn-glycero-3-phosphoethanolamine (n-C18:0) + H2O -> sn-Glycero-3-phosphoethanolamine + H+ + octadecanoate (n-C18:0)  (cytosol)
   Genes: Flavobacterium_sp._A33_bc77__testmultiplegenomes.RAST.CDS.975

119. Lysophospholipase L2 (2-acylglycerophosphoethanolamine, n-C18:1)
   2-Acyl-sn-glycero-3-phosphoethanolamine (n-C18:1) + H2O -> sn-Glycero-3-phosphoethanolamine + H+ + octadecenoate (n-C18:1)  (cytosol)
   Genes: Flavobacterium_sp._A33_bc77__testmultiplegenomes.RAST.CDS.975

120. Lysophospholipase L2 (2-acylglycerophosphoglycerol, n-C12:0)
   2-Acyl-sn-glycero-3-phosphoglycerol (n-C12:0) + H2O -> laurate + Glycerophosphoglycerol + H+  (cytosol)
   Genes: Flavobacterium_sp._A33_bc77__testmultiplegenomes.RAST.CDS.975

121. Lysophospholipase L2 (2-acylglycerophosphoglycerol, n-C14:0)
   2-Acyl-sn-glycero-3-phosphoglycerol (n-C14:0) + H2O -> Glycerophosphoglycerol + H+ + tetradecanoate (n-C14:0)  (cytosol)
   Genes: Flavobacterium_sp._A33_bc77__testmultiplegenomes.RAST.CDS.975

122. Lysophospholipase L2 (2-acylglycerophosphoglycerol, n-C14:1)
   2-Acyl-sn-glycero-3-phosphoglycerol (n-C14:1) + H2O -> Glycerophosphoglycerol + H+ + tetradecenoate (n-C14:1)  (cytosol)
   Genes: Flavobacterium_sp._A33_bc77__testmultiplegenomes.RAST.CDS.975

123. Lysophospholipase L2 (2-acylglycerophosphoglycerol, n-C16:0)
   2-Acyl-sn-glycero-3-phosphoglycerol (n-C16:0) + H2O -> Glycerophosphoglycerol + H+ + Hexadecanoate (n-C16:0)  (cytosol)
   Genes: Flavobacterium_sp._A33_bc77__testmultiplegenomes.RAST.CDS.975

124. Lysophospholipase L2 (2-acylglycerophosphoglycerol, n-C16:1)
   2-Acyl-sn-glycero-3-phosphoglycerol (n-C16:1) + H2O -> Glycerophosphoglycerol + H+ + Hexadecenoate (n-C16:1)  (cytosol)
   Genes: Flavobacterium_sp._A33_bc77__testmultiplegenomes.RAST.CDS.975

125. Lysophospholipase L2 (2-acylglycerophosphoglycerol, n-C18:0)
   2-Acyl-sn-glycero-3-phosphoglycerol (n-C18:0) + H2O -> Glycerophosphoglycerol + H+ + octadecanoate (n-C18:0)  (cytosol)
   Genes: Flavobacterium_sp._A33_bc77__testmultiplegenomes.RAST.CDS.975

126. Lysophospholipase L2 (2-acylglycerophosphoglycerol, n-C18:1)
   2-Acyl-sn-glycero-3-phosphoglycerol (n-C18:1) + H2O -> Glycerophosphoglycerol + H+ + octadecenoate (n-C18:1)  (cytosol)
   Genes: Flavobacterium_sp._A33_bc77__testmultiplegenomes.RAST.CDS.975

127. Malonyl-ACP synthase
   Acetoacetyl-ACP + CO2 + CoA -> Acetyl-CoA + H+ + Malonyl-[acyl-carrier protein]  (cytosol)
   Genes: Flavobacterium_sp._A33_bc77__testmultiplegenomes.RAST.CDS.3356 or Flavobacterium_sp._A33_bc77__testmultiplegenomes.RAST.CDS.2285 or Flavobacterium_sp._A33_bc77__testmultiplegenomes.RAST.CDS.3104